One subsystem of SRR9222438.asm1 (Gibbons-Lab/2021_microbiome_course_data), a genome-scale metabolic model of an organism or community that the file does not name: 11 reactions and 7 genes.
The model file names no subsystems; reactions are grouped by the subsystem or pathway that their identifiers have in BiGG, VMH, KEGG or MetaCyc, so a group may be only a fragment of its pathway.

1. Agmatine deaminase, EC 3.5.3.12
   Agmatine + H2O → N-Carbamoylputrescine + Ammonium  (cytosol)
   Rhea 18037, 18038; KEGG R01416; MetaNetX MNXR95529

2. N-carbamoylputrescine amidohydrolase
   N-Carbamoylputrescine + 2 H2O + H+ → Bicarbonate + Ammonium + Putrescine  (cytosol)
   Genes: k141_50_8
   MetaNetX MNXR96483

3. Allantoate amidinohydrolase
   Allantoate + H2O + 2 H+ → CO2 + Ammonium + S-ureidoglycine  (cytosol)
   Genes: k141_47_52

4. Ureidoglycine aminohydrolase
   H2O + S-ureidoglycine → Ammonium + (-)-Ureidoglycolate  (cytosol)

5. NADH:flavorubredoxin oxidoreductase, EC 1.7.1.14
   H+ + Nicotinamide adenine dinucleotide - reduced + 2 Nitric oxide → H2O + Nitrous oxide + Nicotinamide adenine dinucleotide  (cytosol)
   Genes: k141_27_123 or (k141_27_123 and k141_50_66)
   Rhea 29607, 29608; KEGG R02492; MetaNetX MNXR101954

6. Nitrous oxide reductase (nadh), EC 1.7.99.6
   H+ + Nitrous oxide + Nicotinamide adenine dinucleotide - reduced → H2O + Nitrogen + Nicotinamide adenine dinucleotide  (cytosol)
   Genes: k141_47_44
   MetaNetX MNXR101796

7. Nitrate reductase (Ubiquinol-8)
   Nitrate [periplasm] + Ubiquinol-8 [cytosol] → H2O [periplasm] + Nitrite [periplasm] + Ubiquinone-8 [cytosol]
   Rhea 29123, 29124; MetaNetX MNXR101987

8. Nitrite Reductase (Ubiquinole-8, periplasm)
   2 H+ [periplasm] + Nitrite [periplasm] + 3 Ubiquinol-8 [cytosol] → 2 H2O [periplasm] + Ammonium [periplasm] + 3 Ubiquinone-8 [cytosol]
   Rhea 29155, 29156; MetaNetX MNXR102064

9. Nitrite Reductase (NADPH), EC 1.7.1.4
   5 H+ + 3 Nicotinamide adenine dinucleotide phosphate - reduced + Nitrite → 2 H2O + 3 Nicotinamide adenine dinucleotide phosphate + Ammonium  (cytosol)
   Genes: k141_50_66
   Rhea 24632, 24633; KEGG R00789; MetaNetX MNXR102063

10. Glutamate dehydrogenase (NAD), EC 1.4.1.2, 1.4.1.3, 1.4.1.4
   L-Glutamate + H2O + Nicotinamide adenine dinucleotide ⇌ 2-Oxoglutarate + 2 H+ + Nicotinamide adenine dinucleotide - reduced + Ammonia  (cytosol)
   Genes: k141_27_114
   Rhea 15133, 15134; KEGG R00243; MetaNetX MNXR100085

11. L-glutamate ferredoxin oxidoreductase, EC 1.4.7.1
   2-Oxoglutarate + 2 Reduced ferredoxin + L-Glutamine + 2 H+ → 2 Oxidized ferredoxin + 2 L-Glutamate  (cytosol)
   Genes: k141_21_9
   KEGG R00021; MetaNetX MNXR100245

Subsystem: Nitrogen metabolism